Selenocompound metabolism in Anaerococcus lactolyticus S7-1-13
Subsystem of 1284686.3 (emmamglass/ProbioticsAndWomensHealth), a genome-scale metabolic model of Anaerococcus lactolyticus S7-1-13. It holds 6 reactions and 17 genes.
The model file names no subsystems; reactions are grouped by the subsystem or pathway that their identifiers have in BiGG, VMH, KEGG or MetaCyc, so a group may be only a fragment of its pathway.
Gene identifiers with a prefix, such as bmh:BMWSH_3372, appear to be sequence matches in KEGG and can belong to other species.

1. O-phosphorylhomoserine phosphate-lyase (adding selenocysteine) (rxn31264_c), EC 2.5.1.48
   O-Phosphorylhomoserine + Selenocysteine <-> Selenocystathionine + Phosphate  (cytosol)
   Genes: bmh:BMWSH_3372

2. Selenocystathionine L-homocysteine-lyase (deaminating) (rxn03379_c), EC 4.4.1.8
   H2O + Selenocystathionine <-> NH3 + Pyruvate + Selenohomocysteine  (cytosol)
   Genes: fia:NA23_01565 or ful:C4N20_03695

3. 5-methyltetrahydropteroyltri-L-glutamate:L-selenohomocysteine Se-methyltransferase (rxn16206_c), EC 2.1.1.13, 2.1.1.14
   5-Methyltetrahydropteroyltri-L-glutamate + Selenohomocysteine <-> Tetrahydropteroyltri-L-glutamate + Selenomethionine  (cytosol)
   Genes: daa:AKL17_2636 or apr:Apre_1254

4. ATP:selenate adenylyltransferase (rxn23129_c), EC 2.7.7.4
   Selenate + ATP <-> PPi + Adenylylselenate  (cytosol)
   Genes: gob:Gobs_4662 or hhl:Halha_2370 or mlg:CWB41_06285 or ctyk:CTK_C12920 or hoh:Hoch_6447 or cad:Curi_c25190

5. Hydrogen selenide:NADP+ oxidoreductase (rxn32752_c), EC 1.8.1.-, 1.8.1.9
   Selenite + 3 NADPH + 4 H+ <-> 3 H2O + 3 NADP + Selenide  (cytosol)
   Genes: kol:Kole_0306 or rop:ROP_71870 or clo:HMPREF0868_1625 or asoc:CB4_03538 or apr:Apre_1720 or apr:Apre_0764

6. methaneselenol:NADP+ oxidoreductase (rxn16213_c), EC 1.8.1.9
   Methylselenic acid + 2 NADPH + 3 H+ <-> Methaneselenol + 2 H2O + 2 NADP  (cytosol)
   Genes: kol:Kole_0306 or rop:ROP_71870 or clo:HMPREF0868_1625 or asoc:CB4_03538 or apr:Apre_1720 or apr:Apre_0764